One subsystem of 521097.5 (emmamglass/Bacterial_Pathogens_GENRE_Database), a genome-scale metabolic model of Capnocytophaga ochracea DSM 7271: 4 reactions and 3 genes.
The model file names no subsystems; reactions are grouped by the subsystem or pathway that their identifiers have in BiGG, VMH, KEGG or MetaCyc, so a group may be only a fragment of its pathway.
The model names genes by KEGG entries, such as lmoq:LM6179_2937. These are probably homologs, not this organism's own genes.

1. scyllo-inositol:NADP+ oxidoreductase, EC 1.1.1.-, 1.1.1.371
   scyllo-Inositol + NADP ⇌ 2-Inosose + NADPH + H+  (cytosol)
   Genes: lmoq:LM6179_2937 or coc:Coch_1736

2. Scyllo-Inositol:Nad+ Oxidoreductase, EC 1.1.1.-, 1.1.1.370
   scyllo-Inositol + NAD ⇌ NADH + H+ + 2-Inosose  (cytosol)
   Genes: bkw:BkAM31D_22510

3. CDPdiacylglycerol:myo-inositol 3-phosphatidyltransferase, EC 2.7.8.11
   L-Inositol + CDP-diacylglycerol ⇌ 1-Phosphatidyl-myo-inositol + CMP + H+  (cytosol)

4. 1-Phosphatidyl-D-myo-inositol inositolphosphohydrolase, EC 3.1.4.3, 4.6.1.13
   H2O + 1-Phosphatidyl-myo-inositol ⇌ Inositol 1-phosphate + H+ + 1,2-Diacyl-sn-glycerol  (cytosol)

Subsystem: Inositol phosphate metabolism